Transport, ER in Yarrowia lipolytica
Subsystem of Genome-scale model of Yarrowia lipolytica W29 (yhong075-sketch/iyali26_gem), a genome-scale metabolic model of Yarrowia lipolytica. It holds 49 reactions.

1. 1D-myo-inositol 1-phosphate transport
   1D-myo-inositol 1-phosphate [endoplasmic reticulum] ⇌ 1D-myo-inositol 1-phosphate [cytoplasm]

2. ADP transport
   ADP [cytoplasm] ⇌ ADP [endoplasmic reticulum]

3. ATP transport
   ATP [cytoplasm] ⇌ ATP [endoplasmic reticulum]

4. CO2 transport
   CO2 [cytoplasm] ⇌ CO2 [endoplasmic reticulum]

5. coenzyme A transport
   CoA [cytoplasm] ⇌ CoA [endoplasmic reticulum]

6. dolichol phosphate transport
   dolichyl phosphate [cytoplasm] ⇌ dolichyl phosphate [endoplasmic reticulum]

7. ergosta-5,6,22,24,(28)-tetraen-3beta-ol transport
   ergosta-5,7,22,24(28)-tetraen-3beta-ol [cytoplasm] ⇌ ergosta-5,7,22,24(28)-tetraen-3beta-ol [endoplasmic reticulum]

8. ergosterol transport
   ergosterol [endoplasmic reticulum] ⇌ ergosterol [cytoplasm]

9. hexacosanoyl-CoA transport
   hexacosanoyl-CoA [cytoplasm] ⇌ hexacosanoyl-CoA [endoplasmic reticulum]

10. L-serine transport
   L-serine [cytoplasm] ⇌ L-serine [endoplasmic reticulum]

11. mannan transport
   mannan [cytoplasm] ⇌ mannan [endoplasmic reticulum]

12. NADP(+) transport
   NADP(+)_C21H28N7O17P3 [cytoplasm] ⇌ NADP(+)_C21H28N7O17P3 [endoplasmic reticulum]

13. NADPH transport
   NADPH [cytoplasm] ⇌ NADPH [endoplasmic reticulum]

14. O2 transport
   oxygen [cytoplasm] ⇌ oxygen [endoplasmic reticulum]

15. palmitoyl-CoA transport
   palmitoyl-CoA [cytoplasm] ⇌ palmitoyl-CoA [endoplasmic reticulum]

16. squalene transport
   squalene [cytoplasm] ⇌ squalene [endoplasmic reticulum]

17. squalene-2,3-epoxide transport
   (S)-2,3-epoxysqualene [endoplasmic reticulum] ⇌ (S)-2,3-epoxysqualene [cytoplasm]

18. tetracosanoyl-CoA transport
   tetracosanoyl-CoA [cytoplasm] ⇌ tetracosanoyl-CoA [endoplasmic reticulum]

19. water diffusion
   H2O [cytoplasm] ⇌ H2O [endoplasmic reticulum]

20. Dolichyl phosphate D-mannose transport
   dolichyl D-mannosyl phosphate [endoplasmic reticulum] ⇌ Dolichyl phosphate D-mannose [cytoplasm]

21. GDP-mannose transport
   GDP-mannose [endoplasmic reticulum] ⇌ GDP-alpha-D-mannose [cytoplasm]

22. GDP transport
   GDP [cytoplasm] ⇌ GDP [endoplasmic reticulum] + 3 H+_p+1 [cytoplasm]

23. H+ diffusion
   H+_p+1 [cytoplasm] ⇌ H+_p+1 [endoplasmic reticulum]

24. UMP transport
   UMP [cytoplasm] ⇌ UMP [endoplasmic reticulum] + 2 H+_p+1 [cytoplasm]

25. UDP transport
   UDP [cytoplasm] ⇌ UDP [endoplasmic reticulum] + 3 H+_p+1 [cytoplasm]

26. Sphinganine transport
   sphinganine [endoplasmic reticulum] ⇌ Sphinganine [cytoplasm]

27. Ceramide-1 (Sphinganine:n-C26:0) transport
   ceramide-1-(C26) [endoplasmic reticulum] ⇌ Ceramide-1 (Sphinganine:n-C26:0) [cytoplasm]

28. Ceramide-1 (Sphinganine:n-C24:0) transport
   ceramide-1-(C24) [endoplasmic reticulum] ⇌ Ceramide-1 (Sphinganine:n-C24:0) [cytoplasm]

29. Phytosphingosine transport
   Phytosphingosine [cytoplasm] ⇌ phytosphingosine [endoplasmic reticulum]

30. Ceramide-2 (Phytosphingosine:n-C24:0) transport
   ceramide-2-(C24) [endoplasmic reticulum] ⇌ Ceramide-2 (Phytosphingosine:n-C24:0) [cytoplasm]

31. Ceramide-2 (Phytosphingosine:n-C26:0) transport
   Ceramide-2 (Phytosphingosine:n-C26:0) [cytoplasm] ⇌ ceramide-2-(C26) [endoplasmic reticulum]

32. AC-CoA transport
   acyl-CoA [endosomal membrane] ⇌ Acyl-coA [endoplasmic reticulum]

33. UDP-glucose transport
   UDP-glucose [endoplasmic reticulum] ⇌ UDP-D-glucose [cytoplasm]

34. phosphatidate transport
   phosphatidate [endosomal membrane] ⇌ phosphatidate [cytoplasm]

35. mannosylinositol phosphorylceramide A (C24)_C54H106NO16P transport
   mannosylinositol phosphorylceramide A (C24) [endoplasmic reticulum] ⇌ mannosylinositol phosphorylceramide A (C24) [cytoplasm]

36. mannosylinositol phosphorylceramide A (C26)_C56H110NO16P transport
   mannosylinositol phosphorylceramide A (C26) [endoplasmic reticulum] ⇌ mannosylinositol phosphorylceramide A (C26) [cytoplasm]

37. mannosylinositol phosphorylceramide B (C24)_C54H106NO17P transport
   mannosylinositol phosphorylceramide B (C24) [endoplasmic reticulum] ⇌ mannosylinositol phosphorylceramide B (C24) [cytoplasm]

38. mannosylinositol phosphorylceramide B (C26)_C56H110NO17P transport
   mannosylinositol phosphorylceramide B (C26) [endoplasmic reticulum] ⇌ mannosylinositol phosphorylceramide B (C26) [cytoplasm]

39. Ceramide-3 (Phytosphingosine:n-C24:0OH) trasnport
   ceramide-3-(C24) [endoplasmic reticulum] ⇌ Ceramide-3 (Phytosphingosine:n-C24:0OH) [cytoplasm]

40. mannosylinositol phosphorylceramide C (C24)_C54H106NO18P transport
   mannosylinositol phosphorylceramide C (C24) [endoplasmic reticulum] ⇌ mannosylinositol phosphorylceramide C (C24) [cytoplasm]

41. mannosylinositol phosphorylceramide C (C26)_C56H110NO18P transport
   mannosylinositol phosphorylceramide C (C26) [endoplasmic reticulum] ⇌ mannosylinositol phosphorylceramide C (C26) [cytoplasm]

42. Ceramide-3 (Phytosphingosine:n-C26:0OH)transport
   ceramide-3-(C26) [endoplasmic reticulum] ⇌ Ceramide-3 (Phytosphingosine:n-C26:0OH) [cytoplasm]

43. 1,2-Diacyl-sn-glycerol transport
   1,2-Diacyl-sn-glycerol [endoplasmic reticulum] ⇌ 1,2-Diacyl-sn-glycerol [cytoplasm]

44. Triacylglycerol transport
   triglyceride [cytoplasm] ⇌ Triacylglycerol [endoplasmic reticulum]

45. Dolichyl diphosphate transport
   Dolichyl diphosphate [cytoplasm] ⇌ Dolichyl diphosphate [endoplasmic reticulum]

46. S_Adenosyl_L_methionine transport
   S Adenosyl L methionine [cytoplasm] ⇌ S-adenosyl-L-methionine [endosomal membrane]

47. S_Adenosyl_L_homocysteine transport
   S Adenosyl L homocysteine [cytoplasm] ⇌ S-adenosyl-L-homocysteine [endosomal membrane]

48. Dodecanoyl_CoA__n_C120CoA Transport
   Dodecanoyl CoA n [cytoplasm] ⇌ lauroyl-CoA [endosomal membrane]

49. acetate transport, ER-cytoplasm
   acetate [endoplasmic reticulum] ⇌ acetate [cytoplasm]